One subsystem of AGORA2 Escherichia coli EC1845, a genome-scale metabolic model of Escherichia coli EC1845, version 2.01: 12 reactions and 21 genes.

- S-Alkyl-L-cysteine S-oxide <-> 2-aminoacrylic acid + Alkyl sulfenate in the cytosol. S-Alkyl-L-cysteine S-oxide alkyl-sulfenate-lyase, encoded by ECEC1845_RS07470 or WP_001302355.1.
- 2 Aryl thiol + Hydroperoxide <-> H2O + alcohol + Oxidized thiol-containing reductant (R-S-S-R) in the cytosol. thiol-containing-reductant:hydroperoxide oxidoreductase, encoded by WP_001068682.1 or WP_000152320.1.
- H2O + S-Methyl-3-phospho-1-thio-D-glycerate <-> H+ + S-Methyl-1-thio-D-glycerate + phosphate in the cytosol. S-Methyl-3-phospho-1-thio-D-glycerate phosphohydrolase, encoded by WP_000032691.1 or ECEC1845_RS05820.
- phosphate + Sulfoacetaldehyde -> Acetyl phosphate + H+ + Sulfite in the cytosol. Sulfoacetaldehyde acetyltransferase (EC 2.3.3.15), encoded by WP_001285914.1 or ECEC1845_RS23230.
- 5 H+ + 3 NADPH + Sulfite -> 3 H2O + Hydrogen sulfide + 3 NADP+ in the cytosol. sulfite reductase (NADPH2) (EC 1.8.1.2), encoded by 1005540.3.3394_14.peg or 1005540.3.3395_15.peg.
- 2 Reduced glutathione + thiosulfate(2-) <-> Oxidized glutathione + Hydrogen sulfide + Sulfite in the cytosol. Thiosulfate thiol sulfurtransferase, encoded by WP_000144581.1.
- hydrogen cyanide + thiosulfate(2-) <-> H+ + Sulfite + thiocyanate in the cytosol. Thiosulfate Sulfurtransferase (EC 2.8.1.1), encoded by ECEC1845_RS05615.
- ATP + GTP + H2O + sulfate -> 5-adenylyl sulfate(2-) + GDP + phosphate + Diphosphate in the cytosol. Sulfate adenyltransferase (EC 2.7.7.4), encoded by ECEC1845_RS08785 and (WP_000372111.1 or ECEC1845_RS08780).
- 2-Oxoglutarate + O2 + Taurine -> Aminoacetaldehyde + CO2 + H+ + Sulfite + Succinate in the cytosol. Taurine dioxygenase (EC 1.14.11.17), encoded by ECEC1845_RS23055.
- Reduced FMN + O2 + Taurine -> Aminoacetaldehyde + FMN + H2O + H+ + Sulfite in the cytosol. FMN-dependent monooxygenase taurine, encoded by ECEC1845_RS20155 or WP_000055981.1.
- H2O + Phosphoadenosine phosphosulfate + Reduced thioredoxin -> AMP + 2 H+ + phosphate + Sulfite + Oxidized thioredoxin in the cytosol. AMP,sulfite:thioredoxin-disulfide oxidoreductase(adenosine-5-phosphosulfate-forming) (EC 1.8.4.10), encoded by unknown gene and ECEC1845_RS08730.
- H+ + NADPH + Oxidized thioredoxin <-> NADP+ + Reduced thioredoxin in the cytosol. Thioredoxin reductase (EC 1.8.1.9), encoded by WP_000537418.1 or ECEC1845_RS20380.

Subsystem: Sulfur metabolism